Purine synthesis in Escherichia coli KTE221
Subsystem of AGORA2 Escherichia coli KTE221, a genome-scale metabolic model of Escherichia coli KTE221, version 2.01. It holds 13 reactions and 14 genes.

reaction | equation | compartment | EC | gene rule | PMID
ADSL1r: adenylsuccinate lyase | N6-(1,2-Dicarboxyethyl)-AMP ⇌ AMP + Fumarate | cytosol | 4.3.2.2 | (WP_000423742.1 or A17G_RS11600) or (WP_000423742.1 or A17G_RS11600) | -
ADSL2r: adenylosuccinate lyase | (S)-2-[5-Amino-1-(5-phospho-D-ribosyl)imidazole-4-carboxamido]succinate ⇌ 5-Amino-1-(5-Phospho-D-ribosyl)imidazole-4-carboxamide + Fumarate | cytosol | 4.3.2.2 | (A17G_RS11600 or WP_000423742.1) or (WP_000423742.1 or A17G_RS11600) | -
AICART: Phosphoribosylaminoimidazolecarboxamide Formyltransferase | 10-Formyltetrahydrofolate + 5-Amino-1-(5-Phospho-D-ribosyl)imidazole-4-carboxamide ⇌ 5-Formamido-1-(5-phospho-D-ribosyl)imidazole-4-carboxamide + 5,6,7,8-Tetrahydrofolate | cytosol | 2.1.2.3 | 1181767.3.4654_12.peg | -
IMPC: IMP Cyclohydrolase | H2O + IMP ⇌ 5-Formamido-1-(5-phospho-D-ribosyl)imidazole-4-carboxamide | cytosol | 2.1.2.3, 3.5.4.10 | 1181767.3.4654_12.peg | -
GLUPRT: Glutamine Phosphoribosyldiphosphate Amidotransferase | L-glutamine + H2O + 5-Phospho-alpha-D-ribose 1-diphosphate → L-glutamate + Diphosphate + 5-Phospho-beta-D-ribosylamine | cytosol | 2.4.2.14 | 1181767.3.2832.peg | -
PRAGS: phosphoribosylglycinamide synthetase | ATP + Glycine + 5-Phospho-beta-D-ribosylamine → ADP + N1-(5-Phospho-D-ribosyl)glycinamide + H+ + phosphate | cytosol | 6.3.4.13 | 1181767.3.4653.peg | -
GARFTi: phosphoribosylglycinamide formyltransferase, irreversible | 10-Formyltetrahydrofolate + N1-(5-Phospho-D-ribosyl)glycinamide → N2-Formyl-N1-(5-phospho-D-ribosyl)glycinamide + H+ + 5,6,7,8-Tetrahydrofolate | cytosol | 2.1.2.2 | 1181767.3.2308_4.peg or 1181767.3.2999_3.peg | -
PRFGS: Phosphoribosylformylglycinamidine Synthase | ATP + N2-Formyl-N1-(5-phospho-D-ribosyl)glycinamide + L-glutamine + H2O → ADP + 2-(Formamido)-N1-(5-phospho-D-ribosyl)acetamidine + L-glutamate + H+ + phosphate | cytosol | 6.3.5.3 | 1181767.3.3061_5_6.peg or 1181767.3.3061_5_6.peg | -
PRAIS: phosphoribosylaminoimidazole synthase | ATP + 2-(Formamido)-N1-(5-phospho-D-ribosyl)acetamidine → ADP + 5-amino-1-(5-phospho-D-ribosyl)imidazole + 2 H+ + phosphate | cytosol | 6.3.3.1 | 1181767.3.2998_8.peg | -
AIRC4: Phosphoribosylaminoimidazole carboxylase | 5-amino-1-(5-phospho-D-ribosyl)imidazole + ATP + Bicarbonate → 5-amino-1-(5-phospho-D-ribosyl)imidazole-4-carboxylate + ADP + H+ + phosphate | cytosol | 4.1.1.21 | 1181767.3.766_9.peg | -
PRASCSi: phosphoribosylaminoimidazolesuccinocarboxamide synthase | 5-amino-1-(5-phospho-D-ribosyl)imidazole-4-carboxylate + L-aspartate + ATP → (S)-2-[5-Amino-1-(5-phospho-D-ribosyl)imidazole-4-carboxamido]succinate + ADP + H+ + phosphate | cytosol | 6.3.2.6 | 1181767.3.2970_10.peg | -
GART: GAR transformylase-T | ATP + Formate + N1-(5-Phospho-D-ribosyl)glycinamide → ADP + N2-Formyl-N1-(5-phospho-D-ribosyl)glycinamide + H+ + phosphate | cytosol | 2.1.2.- | A17G_RS07410 or WP_000173475.1 | -
INSK: Insosine Kinase | ATP + Inosine → ADP + H+ + IMP | cytosol | 2.7.1.73 | A17G_RS14980 | -